One subsystem of mcadre_results (LewisLabUCSD/iCHO3K), a genome-scale metabolic model of Homo sapiens: 140 reactions and 99 genes.

1. adenylate kinase, EC 2.7.4.3
   AMP + ATP <=> 2 ADP  (cytosol)
   Genes: (AK7) or (AK1) or (AK5) or (AK5)

2. adenylate kinase, mitochondrial, EC 2.7.4.3
   AMP + ATP <=> 2 ADP  (mitochondrion)
   Genes: (AK4) or (AK4) or (AK2) or (AK2) or (AK2) or (AK4)

3. adentylate kinase (GTP), EC 2.7.4.10, 2.7.4.4
   AMP + GTP <=> ADP + GDP  (cytosol)
   Genes: (AK5) or (AK5)

4. adentylate kinase (GTP), EC 2.7.4.10, 2.7.4.4
   AMP + GTP <=> ADP + GDP  (mitochondrion)
   Genes: AK3

5. adenylate cyclase, EC 4.6.1.1
   ATP => cAMP + Diphosphate  (cytosol)
   Genes: (ADCY6) or (ADCY10) or (ADCY3) or (ADCY6) or (ADCY8) or (ADCY2) or (ADCY7) or (ADCY1) or (ADCY4) or (ADCY9) or (ADCY5)

6. 3',5'-cyclic-nucleotide phosphodiesterase, EC 3.1.4.17, 3.1.4.53
   cAMP + H2O => AMP + H+  (cytosol)
   Genes: (PDE3A) or (PDE4B) or (PDE8A) or (PDE1B) or (PDE7A) or (PDE4C) or (PDE7A) or (PDE1C) or (PDE4D) or (PDE1A) or (PDE3B) or (PDE8B) or (PDE10A) or (PDE8A) or (PDE3B) or (PDE4A) or (PDE2A) or (PDE1A) or (PDE8A) or (PDE11A) or (PDE7B) or (PDE8A) or (PDE8A)

7. adenosine kinase, mitochondrial, EC 2.7.1.20, 2.7.1.74
   Adenosine + ATP => ADP + AMP + H+  (mitochondrion)

8. ADPribose diphosphatase, EC 3.6.1.13
   ADPribose + H2O => AMP + 2 H+ + alpha-D-Ribose 5-phosphate  (cytosol)
   Genes: NUDT5

9. Adenosine monophosphate deaminase, EC 3.5.4.17, 3.5.4.6
   AMP + H2O + H+ => IMP + Ammonium  (cytosol)
   Genes: (AMPD2) or (AMPD1) or (AMPD2) or (AMPD3) or (AMPD2)

10. adenylosuccinate synthase, EC 6.3.4.4
   L-Aspartate + GTP + IMP => N6-(1,2-Dicarboxyethyl)-AMP + GDP + 2 H+ + Phosphate  (cytosol)
   Genes: (ADSS2) or (ADSS1) or (ADSS1)

11. adenylosuccinate lyase
   N6-(1,2-Dicarboxyethyl)-AMP => AMP + Fumarate  (cytosol)
   Genes: (ADSL) or (ADSL)

12. IMP dehydrogenase, EC 1.1.1.205
   H2O + IMP + NAD+ => H+ + NADH + Xanthosine 5'-phosphate  (cytosol)
   Genes: (IMPDH1) or (IMPDH2) or (IMPDH1)

13. GMP synthase, EC 6.3.5.2
   ATP + L-Glutamine + H2O + Xanthosine 5'-phosphate => AMP + L-Glutamate + GMP + 2 H+ + Diphosphate  (cytosol)
   Genes: GMPS

14. guanylate kinase (GMP:ATP), EC 2.7.4.8
   ATP + GMP <=> ADP + GDP  (cytosol)
   Genes: GUK1

15. GMP reductase, EC 1.7.1.7
   GMP + 2 H+ + NADPH => IMP + NADP+ + Ammonium  (cytosol)
   Genes: (GMPR) or (GMPR2) or (GMPR2) or (GMPR2)

16. 5'-nucleotidase (GMP), EC 3.1.3.5
   GMP + H2O => Guanosine + Phosphate  (cytosol)
   Genes: NT5C2

17. 5'-nucleotidase (XMP), EC 3.1.3.5
   H2O + Xanthosine 5'-phosphate => Phosphate + Xanthosine  (cytosol)
   Genes: NT5C2

18. purine-nucleoside phosphorylase (Xanthosine), EC 2.4.2.-, 2.4.2.1
   Phosphate + Xanthosine <=> alpha-D-Ribose 1-phosphate + Xanthine  (cytosol)
   Genes: PNP

19. purine-nucleoside phosphorylase (Adenosine), EC 2.4.2.1
   Adenosine + Phosphate <=> Adenine + alpha-D-Ribose 1-phosphate  (cytosol)
   Genes: PNP

20. ATP diphosphohydrolase, EC 3.6.1.5
   ATP + 2 H2O => AMP + 2 H+ + 2 Phosphate  (extracellular space)
   Genes: (ENTPD2) or (ENTPD2) or (ENTPD1) or (ENTPD3) or (ENTPD6) or (ENTPD5)

21. ATP diphosphohydrolase, EC 3.1.3, 3.1.3.2, 3.6.1.15
   ADP + H2O => AMP + H+ + Phosphate  (extracellular space)
   Genes: (ENTPD2) or (ENTPD2) or (ENTPD1) or (ENTPD3) or (ENTPD6) or (ENTPD5)

22. 3',5'-bisphosphate nucleotidase, EC 3.1.3.7, 3.1.3.97
   H2O + Adenosine 3',5'-bisphosphate => AMP + Phosphate  (cytosol)
   Genes: BPNT1

23. cytidine kinase (ATP), EC 2.7.1.213, 2.7.1.48
   ATP + Cytidine => ADP + CMP + H+  (cytosol)
   Genes: (UCK2) or (UCK1)

24. cytidine kinase (ATP), mitochondrial, EC 2.7.1.213, 2.7.1.48
   ATP + Cytidine => ADP + CMP + H+  (mitochondrion)

25. cytidylate kinase (CMP), EC 2.7.4.14, 2.7.4.25
   ATP + CMP <=> ADP + CDP  (cytosol)
   Genes: CMPK1

26. cytidylate kinase (CMP,dGTP)
   CMP + dGTP <=> CDP + dGDP  (cytosol)
   Genes: CMPK1

27. cytidylate kinase (CMP)(GTP)
   CMP + GTP <=> CDP + GDP  (cytosol)
   Genes: (AK5) or (AK5)

28. cytidylate kinase (dCMP)
   CTP + dCMP <=> CDP + dCDP  (cytosol)
   Genes: CMPK1

29. cytidylate kinase (CMP,CTP)
   CMP + CTP <=> 2 CDP  (cytosol)
   Genes: CMPK1

30. cytidylate kinase (CMP,UTP)
   CMP + UTP <=> CDP + UDP  (cytosol)
   Genes: CMPK1

31. cytidylate kinase (CMP,dATP)
   CMP + dATP <=> CDP + dADP  (cytosol)
   Genes: CMPK1

32. cytidylate kinase (CMP,dCTP)
   CMP + dCTP <=> CDP + dCDP  (cytosol)
   Genes: CMPK1

33. nucleoside-diphosphate kinase (ATP:CDP), EC 2.7.4.6
   ATP + CDP <=> ADP + CTP  (cytosol)
   Genes: (NME3) or (NME7) or (NME2 and NME1) or (NME7) or (NME6) or (NME2 and NME1)

34. UMP kinase (CTP)
   CTP + UMP <=> CDP + UDP  (cytosol)
   Genes: CMPK1

35. ribonucleoside-diphosphate reductase (CDP), EC 1.17.4.1
   CDP + Reduced thioredoxin => dCDP + H2O + Oxidized thioredoxin  (cytosol)
   Genes: RRM1 and RRM2

36. cytidylate kinase (dCMP,dGTP)
   dCMP + dGTP <=> dCDP + dGDP  (cytosol)
   Genes: CMPK1

37. cytidylate kinase (dCMP,dCTP)
   dCMP + dCTP <=> 2 dCDP  (cytosol)
   Genes: CMPK1

38. cytidylate kinase (dCMP,dATP)
   dATP + dCMP <=> dADP + dCDP  (cytosol)
   Genes: CMPK1

39. adenylate kinase (d form)
   dAMP + dATP <=> 2 dADP  (cytosol)
   Genes: (AK5) or (AK5)

40. nucleoside-diphosphate kinase (ATP:dADP), EC 2.7.4.6
   ATP + dADP <=> ADP + dATP  (cytosol)
   Genes: (NME3) or (NME2 and NME1) or (NME6) or (NME7) or (NME7) or (NME2 and NME1)

41. UMP kinase (dATP)
   dATP + UMP <=> dADP + UDP  (cytosol)
   Genes: CMPK1

42. cytidylate kinase (dCMP,UTP)
   dCMP + UTP <=> dCDP + UDP  (cytosol)
   Genes: CMPK1

43. cytidylate kinase (dCMP), EC 2.7.4.13, 2.7.4.14, 2.7.4.25
   ATP + dCMP <=> ADP + dCDP  (cytosol)
   Genes: CMPK1

44. cytidylate kinase (dCMP)(GTP)
   dCMP + GTP <=> dCDP + GDP  (cytosol)
   Genes: (AK5) or (AK5)

45. nucleoside-diphosphate kinase (ATP:dCDP), EC 2.7.4.6
   ATP + dCDP <=> ADP + dCTP  (cytosol)
   Genes: (NME3) or (NME2 and NME1) or (NME6) or (NME7) or (NME7) or (NME2 and NME1)

46. UMP kinase (dCTP)
   dCTP + UMP <=> dCDP + UDP  (cytosol)
   Genes: CMPK1

47. deoxyguanylate kinase (dGMP:ATP), EC 2.7.4.12, 2.7.4.13, 2.7.4.8
   ATP + dGMP <=> ADP + dGDP  (cytosol)
   Genes: GUK1

48. nucleoside-diphosphate kinase (ATP:dGDP), EC 2.7.4.6
   ATP + dGDP <=> ADP + dGTP  (cytosol)
   Genes: (NME3) or (NME2 and NME1) or (NME6) or (NME7) or (NME7) or (NME2 and NME1)

49. UMP kinase (dGTP)
   dGTP + UMP <=> dGDP + UDP  (cytosol)
   Genes: CMPK1

50. thioredoxin reductase (NADPH), EC 1.6.4.5, 1.8.1.9
   H+ + NADPH + Oxidized thioredoxin => NADP+ + Reduced thioredoxin  (cytosol)
   Genes: (TXNRD1) or (TXNRD1) or (TXNRD1) or (TXNRD1)

51. ribonucleoside-diphosphate reductase (ADP), EC 1.17.4.1
   ADP + Reduced thioredoxin => dADP + H2O + Oxidized thioredoxin  (cytosol)
   Genes: RRM1 and RRM2

52. ribonucleoside-diphosphate reductase (GDP), EC 1.17.4.1
   GDP + Reduced thioredoxin => dGDP + H2O + Oxidized thioredoxin  (cytosol)
   Genes: RRM1 and RRM2

53. ribonucleoside-diphosphate reductase (UDP), EC 1.17.4.1
   Reduced thioredoxin + UDP => dUDP + H2O + Oxidized thioredoxin  (cytosol)
   Genes: RRM1 and RRM2

54. nucleoside-diphosphatase (dUDP), EC 3.6.1.23
   dUDP + H2O => dUMP + H+ + Phosphate  (cytosol)
   Genes: DTYMK

55. thymidylate synthase, EC 2.1.1.45
   dUMP + 5,10-Methylenetetrahydrofolate => 7,8-Dihydrofolate + dTMP  (cytosol)
   Genes: TYMS

56. dTMP kinase, EC 2.7.4.12, 2.7.4.13, 2.7.4.9
   ATP + dTMP <=> ADP + dTDP  (cytosol)
   Genes: DTYMK

57. nucleoside-diphosphate kinase (ATP:dTDP), EC 2.7.4.6
   ATP + dTDP <=> ADP + dTTP  (cytosol)
   Genes: (NME3) or (NME2 and NME1) or (NME6) or (NME7) or (NME7) or (NME2 and NME1)

58. nucleoside-diphosphate kinase (ATP:dUDP), EC 2.7.4.6
   ATP + dUDP <=> ADP + dUTP  (cytosol)
   Genes: (NME3) or (NME2 and NME1) or (NME6) or (NME7) or (NME7) or (NME2 and NME1)

59. cytidylate kinase (CMP),mitochondrial, EC 2.7.4.14, 2.7.4.25
   ATP + CMP <=> ADP + CDP  (mitochondrion)

60. nucleoside-diphosphate kinase (ATP:CDP), mitochondrial, EC 2.7.4.6
   ATP + CDP <=> ADP + CTP  (mitochondrion)
   Genes: NME4

61. cytidylate kinase (CMP),nuclear, EC 2.7.4.14, 2.7.4.25
   ATP + CMP <=> ADP + CDP  (nucleus)
   Genes: CMPK1

62. cytidylate kinase (CMP,dGTP),nuclear
   CMP + dGTP <=> CDP + dGDP  (nucleus)
   Genes: CMPK1

63. cytidylate kinase (dCMP,CTP),nuclear
   CTP + dCMP <=> CDP + dCDP  (nucleus)
   Genes: CMPK1

64. cytidylate kinase (CMP),nuclear
   CMP + GTP <=> CDP + GDP  (nucleus)
   Genes: CMPK1

65. cytidylate kinase (CMP,CTP),nuclear
   CMP + CTP <=> 2 CDP  (nucleus)
   Genes: CMPK1

66. cytidylate kinase (CMP,UTP),nuclear
   CMP + UTP <=> CDP + UDP  (nucleus)
   Genes: CMPK1

67. cytidylate kinase (CMP,dATP),nuclear
   CMP + dATP <=> CDP + dADP  (nucleus)
   Genes: CMPK1

68. cytidylate kinase (CMP,dCTP),nuclear
   CMP + dCTP <=> CDP + dCDP  (nucleus)
   Genes: CMPK1

69. nucleoside-diphosphate kinase (ATP:CDP),nuclear, EC 2.7.4.6
   ATP + CDP <=> ADP + CTP  (nucleus)
   Genes: (NME2 and NME1) or (NME1 and NME2)

70. UMP kinase (CTP),nuclear
   CTP + UMP <=> CDP + UDP  (nucleus)
   Genes: CMPK1

71. cytidylate kinase (dCMP,dGTP),nuclear
   dCMP + dGTP <=> dCDP + dGDP  (nucleus)
   Genes: CMPK1

72. cytidylate kinase (dCMP,dCTP),nuclear
   dCMP + dCTP <=> 2 dCDP  (nucleus)
   Genes: CMPK1

73. cytidylate kinase (dCMP,dATP),nuclear
   dATP + dCMP <=> dADP + dCDP  (nucleus)
   Genes: CMPK1

74. nucleoside-diphosphate kinase (ATP:dADP), nuclear, EC 2.7.4.6
   ATP + dADP <=> ADP + dATP  (nucleus)
   Genes: (NME2 and NME1) or (NME1 and NME2)

75. UMP kinase (dATP),nuclear
   dATP + UMP <=> dADP + UDP  (nucleus)
   Genes: CMPK1

76. cytidylate kinase (dCMP,CTP),nuclear
   dCMP + UTP <=> dCDP + UDP  (nucleus)
   Genes: CMPK1

77. cytidylate kinase (dCMP),nuclear, EC 2.7.4.13, 2.7.4.14, 2.7.4.25
   ATP + dCMP <=> ADP + dCDP  (nucleus)
   Genes: CMPK1

78. cytidylate kinase (dCMP,GTP),nuclear
   dCMP + GTP <=> dCDP + GDP  (nucleus)
   Genes: CMPK1

79. nucleoside-diphosphate kinase (ATP:dCDP), nuclear, EC 2.7.4.6
   ATP + dCDP <=> ADP + dCTP  (nucleus)
   Genes: (NME2 and NME1) or (NME1 and NME2)

80. UMP kinase (dCTP),nuclear
   dCTP + UMP <=> dCDP + UDP  (nucleus)
   Genes: CMPK1

81. nucleoside-diphosphate kinase (ATP:dGDP), nuclear, EC 2.7.4.6
   ATP + dGDP <=> ADP + dGTP  (nucleus)
   Genes: (NME2 and NME1) or (NME1 and NME2)

82. UMP kinase (dGTP),nuclear
   dGTP + UMP <=> dGDP + UDP  (nucleus)
   Genes: CMPK1

83. Deoxyadenosine deaminase, extracellular, EC 3.5.4.4
   Deoxyadenosine + H2O + H+ => Deoxyinosine + Ammonium  (extracellular space)
   Genes: ADA

84. Deoxycytidine kinase, nuclear (ATP), EC 2.7.1.145, 2.7.1.213, 2.7.1.74
   ATP + Deoxycytidine <=> ADP + dCMP + H+  (nucleus)
   Genes: DCK

85. Deoxycytidine kinase, nuclear (UTP), EC 2.7.1.74
   Deoxycytidine + UTP <=> dCMP + H+ + UDP  (nucleus)
   Genes: DCK

86. deoxyguanosine kinase, EC 2.7.1.113, 2.7.1.145, 2.7.1.74
   ATP + Deoxyguanosine => ADP + dGMP + H+  (mitochondrion)
   Genes: (DGUOK) or (DGUOK) or (DGUOK) or (DGUOK) or (DGUOK)

87. deoxyguanylate kinase (dGMP:dATP) (mitochondrial)
   dATP + dGMP <=> dADP + dGDP  (mitochondrion)

88. nucleoside-diphosphate kinase (ATP:dADP), mitochondrial, EC 2.7.4.6
   ATP + dADP <=> ADP + dATP  (mitochondrion)
   Genes: NME4

89. nucleoside-diphosphate kinase (ATP:dGDP), mitochondrial, EC 2.7.4.6
   ATP + dGDP <=> ADP + dGTP  (mitochondrion)
   Genes: NME4

90. deoxyuridine kinase (ATP:Deoxyuridine), EC 2.7.1.145, 2.7.1.21
   ATP + Deoxyuridine => ADP + dUMP + H+  (cytosol)
   Genes: (TK1) or (TK2)

91. deoxyuridine phosphorylase, EC 2.4.2.1, 2.4.2.2, 2.4.2.3
   Deoxyuridine + Phosphate <=> 2-Deoxy-D-ribose 1-phosphate + Uracil  (cytosol)
   Genes: (PNP) or (UPP2)

92. guanylate cyclase, EC 4.6.1.1, 4.6.1.2
   GTP => 3',5'-Cyclic GMP + Diphosphate  (cytosol)
   Genes: (GUCY1A2 and GUCY1B1) or (NPR2) or (GUCY1A1 and GUCY1B2) or (GUCY2F) or (NPR2) or (GUCY2C) or (NPR1) or (GUCY1A2 and GUCY1B2) or (GUCY2D) or (GUCY1A1 and GUCY1B1)

93. 3',5'-cyclic-nucleotide phosphodiesterase, EC 3.1.4.17, 3.1.4.35
   3',5'-Cyclic GMP + H2O => GMP + H+  (cytosol)
   Genes: (PDE3A) or (PDE6C) or (PDE9A) or (PDE5A) or (PDE9A) or (PDE1A) or (PDE9A) or (PDE11A) or (PDE5A) or (PDE10A) or (PDE9A) or (PDE6A and PDE6B and PDE6H) or (PDE3B) or (PDE9A) or (PDE9A) or (PDE1C) or (PDE1A) or (PDE2A) or (PDE9A) or (PDE1B) or (PDE5A) or (PDE9A) or (PDE9A) or (PDE9A) or (PDE9A) or (PDE9A) or (PDE9A) or (PDE9A) or (PDE3B) or (PDE9A) or (PDE9A) or (PDE6A and PDE6C and PDE6D and PDE6B and PDE6G) or (PDE9A)

94. nucleoside-diphosphatase (IDP), extracellular, EC 3.6.1.5, 3.6.1.6, 3.6.1.64
   H2O + IDP => H+ + IMP + Phosphate  (extracellular space)
   Genes: CANT1

95. nucleoside-diphosphatase (GDP), extracellular, EC 3.6.1.42, 3.6.1.5, 3.6.1.6
   GDP + H2O => GMP + H+ + Phosphate  (extracellular space)
   Genes: CANT1

96. 5'-nucleotidase (GMP), extracellular, EC 3.1.3.5
   GMP + H2O => Guanosine + Phosphate  (extracellular space)
   Genes: NT5E

97. nucleoside-diphosphatase (UDP), endoplasmic reticulum, EC 3.1.3.2, 3.6.1.5, 3.6.1.6
   H2O + UDP => H+ + Phosphate + UMP  (endoplasmic reticulum)

98. nucleoside-diphosphatase (UDP), extracellular, EC 3.1.3.2, 3.6.1.5, 3.6.1.6
   H2O + UDP => H+ + Phosphate + UMP  (extracellular space)
   Genes: CANT1

99. 5'-nucleotidase (UMP), extracellular, EC 3.1.3.5
   H2O + UMP => Phosphate + Uridine  (extracellular space)
   Genes: NT5E

100. nucleoside-diphosphatase (UTP), extracellular, EC 3.1.3.2, 3.6.1.15, 3.6.1.39
   H2O + UTP => H+ + Phosphate + UDP  (extracellular space)
   Genes: CANT1

101. nucleoside-diphosphate kinase (ATP:GDP), EC 2.7.4.6
   ATP + GDP <=> ADP + GTP  (cytosol)
   Genes: (NME3) or (NME6) or (NME2 and NME1) or (NME7) or (NME2 and NME1) or (NME7)

102. nucleoside-diphosphate kinase (ATP:dIDP), EC 2.7.4.6
   ATP + dIDP <=> ADP + dITP  (cytosol)
   Genes: (NME3) or (NME2 and NME1) or (NME6) or (NME7) or (NME7) or (NME2 and NME1)

103. nucleoside-diphosphate kinase (ATP:dIDP), nuclear, EC 2.7.4.6
   ATP + dIDP <=> ADP + dITP  (nucleus)
   Genes: (NME2 and NME1) or (NME1 and NME2)

104. nucleoside-diphosphate kinase (ATP:GDP), mitochondrial, EC 2.7.4.6
   ATP + GDP <=> ADP + GTP  (mitochondrion)
   Genes: NME4

105. nucleoside-diphosphate kinase (ATP:GDP), nuclear, EC 2.7.4.6
   ATP + GDP <=> ADP + GTP  (nucleus)
   Genes: (NME2 and NME1) or (NME1 and NME2)

106. nucleoside-diphosphate kinase (ATP:UDP), EC 2.7.4.6
   ATP + UDP <=> ADP + UTP  (cytosol)
   Genes: (NME3) or (NME7) or (NME2 and NME1) or (NME6) or (NME2 and NME1) or (NME7)

107. UMP kinase (UTP)
   UMP + UTP <=> 2 UDP  (cytosol)
   Genes: CMPK1

108. nucleoside-diphosphate kinase (ATP:UDP), nuclear, EC 2.7.4.6
   ATP + UDP <=> ADP + UTP  (nucleus)
   Genes: (NME2 and NME1) or (NME1 and NME2)

109. UMP kinase (UTP),nuclear
   UMP + UTP <=> 2 UDP  (nucleus)
   Genes: CMPK1

110. nucleoside-diphosphate kinase (ATP:dTDP), mitochondrial, EC 2.7.4.6
   ATP + dTDP <=> ADP + dTTP  (mitochondrion)
   Genes: NME4

111. nucleoside-diphosphate kinase (ATP:dTDP), nuclear, EC 2.7.4.6
   ATP + dTDP <=> ADP + dTTP  (nucleus)
   Genes: (NME2 and NME1) or (NME1 and NME2)

112. nucleoside-diphosphate kinase (ATP:dUDP), nuclear, EC 2.7.4.6
   ATP + dUDP <=> ADP + dUTP  (nucleus)
   Genes: (NME2 and NME1) or (NME1 and NME2)

113. dUTP diphosphatase, nuclear, EC 3.6.1.-, 3.6.1.23, 3.6.1.9
   dUTP + H2O => dUMP + H+ + Diphosphate  (nucleus)
   Genes: DUT

114. nucleoside-diphosphate kinase (ATP:dCDP), mitochondrial, EC 2.7.4.6
   ATP + dCDP <=> ADP + dCTP  (mitochondrion)
   Genes: NME4

115. nucleoside-diphosphate kinase (ATP:IDP), EC 2.7.4.6
   ATP + IDP <=> ADP + ITP  (cytosol)
   Genes: (NME3) or (NME2 and NME1) or (NME6) or (NME7) or (NME7) or (NME2 and NME1)

116. nucleoside-diphosphate kinase (ATP:IDP), nuclear, EC 2.7.4.6
   ATP + IDP <=> ADP + ITP  (nucleus)
   Genes: (NME2 and NME1) or (NME1 and NME2)

117. 5'-nucleotidase (CMP), extracellular, EC 3.1.3.5, 3.1.3.91
   CMP + H2O => Cytidine + Phosphate  (extracellular space)
   Genes: NT5E

118. 5'-nucleotidase (dAMP), EC 3.1.3.5, 3.1.3.89
   dAMP + H2O => Deoxyadenosine + Phosphate  (cytosol)
   Genes: NT5C2

119. Deoxyadenosine deaminase, EC 3.5.4.4
   Deoxyadenosine + H2O + H+ => Deoxyinosine + Ammonium  (cytosol)
   Genes: ADA

120. 5'-nucleotidase (AMP), EC 3.1.3.5
   AMP + H2O => Adenosine + Phosphate  (cytosol)
   Genes: (NT5C2) or (NT5C1B) or (NT5C1B)

121. adenosine kinase, EC 2.7.1.20, 2.7.1.74
   Adenosine + ATP => ADP + AMP + H+  (cytosol)
   Genes: (ADK) or (ADK)

122. 5'-nucleotidase (AMP), extracellular, EC 3.1.3.5
   AMP + H2O => Adenosine + Phosphate  (extracellular space)
   Genes: NT5E

123. Adenosine deaminase, extracellular, EC 3.5.4.4
   Adenosine + H2O + H+ => Inosine + Ammonium  (extracellular space)
   Genes: ADA

124. 5'-nucleotidase (dGMP), EC 3.1.3.5, 3.1.3.89
   dGMP + H2O => Deoxyguanosine + Phosphate  (cytosol)
   Genes: (NT5C2) or (NT5C)

125. nucleoside-triphosphatase (GTP), EC 3.6.1.15, 3.6.1.5, 3.6.5.1
   GTP + H2O => GDP + H+ + Phosphate  (extracellular space)
   Genes: CANT1

126. sulfate adenylyltransferase, EC 2.7.7.4
   ATP + H+ + Sulfate => Adenosine 5'-phosphosulfate + Diphosphate  (cytosol)
   Genes: (PAPSS2) or (PAPSS1)

127. adenylyl-sulfate kinase, EC 2.7.1.25
   Adenosine 5'-phosphosulfate + ATP => ADP + H+ + 3'-Phosphoadenylyl sulfate  (cytosol)
   Genes: (PAPSS2) or (PAPSS1)

128. 3',5'-bisphosphate nucleotidase (paps), EC 3.1.3.7
   H2O + 3'-Phosphoadenylyl sulfate => Adenosine 5'-phosphosulfate + Phosphate  (cytosol)
   Genes: BPNT1

129. thymidine kinase (ATP:thymidine), EC 2.7.1.145, 2.7.1.21
   ATP + Thymidine => ADP + dTMP + H+  (cytosol)
   Genes: (TK2) or (TK1)

130. UMP kinase, EC 2.7.4.14, 2.7.4.22, 2.7.4.4
   ATP + UMP <=> ADP + UDP  (cytosol)
   Genes: CMPK1

131. UMP kinase (GTP)
   GTP + UMP <=> GDP + UDP  (cytosol)
   Genes: CMPK1

132. UMP kinase (GTP),nuclear
   GTP + UMP <=> GDP + UDP  (nucleus)
   Genes: CMPK1

133. UMP kinase, nuclear, EC 2.7.4.14, 2.7.4.22, 2.7.4.4
   ATP + UMP <=> ADP + UDP  (nucleus)
   Genes: CMPK1

134. deoxyuridine kinase (ATP:Deoxyuridine), mitochondrial, EC 2.7.1.145, 2.7.1.21
   ATP + Deoxyuridine => ADP + dUMP + H+  (mitochondrion)
   Genes: TK2

135. 5'-nucleotidase (dUMP),mitochondrial, EC 3.1.3.5, 3.1.3.89
   dUMP + H2O => Deoxyuridine + Phosphate  (mitochondrion)
   Genes: NT5M

136. uridylate kinase (dUMP), mitochondrial, EC 2.7.4.13, 2.7.4.4, 2.7.4.9
   ATP + dUMP <=> ADP + dUDP  (mitochondrion)

137. nucleoside-diphosphate kinase (ATP:dUDP), mitochondrial, EC 2.7.4.6
   ATP + dUDP <=> ADP + dUTP  (mitochondrion)
   Genes: NME4

138. dUTP diphosphatase, EC 3.6.1.-, 3.6.1.23, 3.6.1.9
   dUTP + H2O => dUMP + H+ + Diphosphate  (mitochondrion)
   Genes: DUT

139. 5'-nucleotidase (dTMP), mitochondrial, EC 3.1.3.35, 3.1.3.5, 3.1.3.89
   dTMP + H2O => Phosphate + Thymidine  (mitochondrion)
   Genes: NT5M

140. thymidine kinase (ATP:thymidine), EC 2.7.1.145, 2.7.1.21
   ATP + Thymidine => ADP + dTMP + H+  (mitochondrion)
   Genes: TK2

Subsystem: Nucleotides